Flavobacterium_sp_A33_bc77_testmultiplegenomes (TheMEMOLab/SalmonMicrobialGenomeAtlas_SMGA): genome-scale metabolic model of an organism or community that the file does not name
File Flavobacterium_sp_A33_bc77_testmultiplegenomes.mat in the GitHub repository TheMEMOLab/SalmonMicrobialGenomeAtlas_SMGA.

The model has 1127 reactions, 1068 metabolites and 743 genes. Metabolites by compartment: cytosol 994, extracellular space 74.
The model file names no subsystems; reactions are grouped by the subsystem or pathway that their identifiers have in BiGG, VMH, KEGG or MetaCyc, so a group may be only a fragment of its pathway.

Subsystems (reactions, genes):
- Reactions with no subsystem: 274, 206
- Transport: 85, 79
- Exchange/demand reaction: 72, 0
- Purine metabolism: 60, 41
- Pyrimidine metabolism: 55, 32
- Fatty acid biosynthesis: 34, 21
- Glycine, serine and threonine metabolism: 21, 30
- Porphyrin and chlorophyll metabolism: 20, 12
- Phenylalanine, tyrosine and tryptophan biosynthesis: 18, 16
- Valine, leucine and isoleucine degradation: 18, 15
- Fatty acid elongation: 18, 7
- Lipopolysaccharide biosynthesis: 18, 15
- Glycolysis / Gluconeogenesis: 17, 27
- Alanine, aspartate and glutamate metabolism: 17, 32
- Arginine and proline metabolism: 17, 21
- Cysteine and methionine metabolism: 15, 19
- Folate biosynthesis: 15, 23
- Ubiquinone and other terpenoid-quinone biosynthesis: 15, 12
- Histidine metabolism: 15, 14
- Pantothenate and CoA biosynthesis: 14, 9
- Citrate cycle (TCA cycle): 12, 12
- Valine, leucine and isoleucine biosynthesis: 12, 11
- Nicotinate and nicotinamide metabolism: 11, 12
- Fatty Acid Degradation: 11, 10
- Lysine biosynthesis: 11, 11
- Amino sugar and nucleotide sugar metabolism: 10, 9
- Tryptophan metabolism: 10, 8
- Pentose phosphate pathway: 10, 11
- Terpenoid backbone biosynthesis: 10, 7
- Riboflavin metabolism: 9, 6
- Phenylalanine metabolism: 9, 17
- Thiamine metabolism: 9, 7
- Fructose and mannose metabolism: 9, 9
- One carbon pool by folate: 8, 7
- biotin biosynthesis I: 8, 9
- Glyoxylate and dicarboxylate metabolism: 7, 9
- Vitamin B6 metabolism: 7, 5
- Pyruvate metabolism: 7, 8
- Starch and sucrose metabolism: 6, 7
- Peptidoglycan biosynthesis: 6, 8
- molybdenum cofactor biosynthesis: 6, 5
- Propanoate metabolism: 5, 8
- Biotin metabolism: 5, 4
- Exchange and demand reactions: 4, 0
- Nitrogen metabolism: 4, 6
- Pentose and glucuronate interconversions: 4, 3
- Tyrosine metabolism: 4, 5
- Methane metabolism: 4, 5
- Glycerophospholipid metabolism: 4, 3
- Carotenoid biosynthesis: 4, 3
- Streptomycin biosynthesis: 4, 5
- D-Glutamine and D-glutamate metabolism: 3, 3
- Glutathione metabolism: 3, 4
- superpathway of chorismate metabolism: 3, 6
- beta-Alanine metabolism: 3, 4
- Glycerolipid metabolism: 3, 5
- Lysine degradation: 3, 2
- Taurine and hypotaurine metabolism: 2, 2
- Galactose metabolism: 2, 5
- D-Alanine metabolism: 2, 6
- Synthesis and degradation of ketone bodies: 2, 3
- Carbon fixation in photosynthetic organisms: 2, 6
- Butanoate metabolism: 2, 3
- Benzoate degradation: 2, 5
- Aminobenzoate degradation: 2, 7
- adenosylcobalamin biosynthesis II (aerobic): 2, 2
- long-chain fatty acid activation: 2, 2
- Lipid A-core biosynthesis (E. coli K-12): 2, 0
- aerobic respiration I (cytochrome c): 2, 7
- thiazole biosynthesis II (aerobic bacteria): 2, 2
- bis(guanylyl molybdenum cofactor) biosynthesis: 2, 1
- (aminomethyl)phosphonate degradation: 1, 1
- iron reduction and absorption: 1, 0
- pyruvate fermentation to acetate and lactate I: 1, 6
- superoxide radicals degradation: 1, 3
- trehalose biosynthesis I: 1, 1
- superpathway of (Kdo)2-lipid A biosynthesis: 1, 1
- Flavonoid biosynthesis: 1, 1
- sedoheptulose bisphosphate bypass: 1, 1
- L-lysine biosynthesis I: 1, 1
- phenylmercury acetate degradation: 1, 1
- Cyanoamino acid metabolism: 1, 1
- Styrene degradation: 1, 2
- rubber biosynthesis: 1, 1
- superpathway of purine nucleotides de novo biosynthesis II: 1, 1
- Sulfur metabolism: 1, 5
- glycerol degradation I: 1, 1
- vancomycin resistance I: 1, 1
- Geraniol degradation: 1, 1
- 9-decynoate biosynthesis: 1, 2
- enterobacterial common antigen biosynthesis: 1, 1
- muropeptide degradation: 1, 1
- ATP biosynthesis: 1, 9
- superpathway of histidine, purine, and pyrimidine biosynthesis: 1, 1
- superpathway of methylglyoxal degradation: 1, 1
- TCA cycle VII (acetate-producers): 1, 1
- pyruvate to cytochrome bo oxidase electron transfer: 1, 1
- thiamine diphosphate biosynthesis I (E. coli): 1, 1
- lipoate biosynthesis and incorporation III (Bacillus): 1, 1
- L-lysine degradation VII: 1, 0
- guanylyl molybdenum cofactor biosynthesis: 1, 1
- biotin biosynthesis II: 1, 1
- thiazole biosynthesis I (facultative anaerobic bacteria): 1, 1
- methanogenesis from H2 and CO2: 1, 1

Biomass reaction GramNegativeBiomass auto biomass: 40.1102 ATP + 35.5403 H2O + 0.00280616 Thiamine diphosphate + 0.00280616 Riboflavin + 0.00280616 Nicotinamide adenine dinucleotide + 0.00280616 Fe2+ + 0.00280616 Iron (Fe3+) + 0.00280616 Nicotinamide adenine dinucleotide phosphate + 0.219088 L-Glutamate + 0.219088 L-Glutamine + 0.00280616 Coenzyme A + 0.0908319 UTP + 0.00280616 FMN + 0.00280616 Flavin adenine dinucleotide oxidized + 0.00280616 Pyridoxal 5'-phosphate + 0.127801 L-Methionine + 0.00280616 S-Adenosyl-L-methionine + 0.179456 L-Serine + 0.427934 L-Alanine + 0.00280616 Reduced glutathione + 0.00280616 Protoheme + 0.135407 GTP + 0.200831 L-Aspartate + 0.50987 Glycine + 0.00280616 UDP-N-acetyl-D-glucosamine + 0.285438 L-Lysine + 0.200831 L-Asparagine + 0.0841036 CTP + 0.00280616 Sulfate + 0.246697 L-Arginine + 0.0472019 L-Tryptophan + 0.154519 L-Phenylalanine + 0.120677 L-Tyrosine + 0.0761465 L-Cysteine + 0.00280616 5,6,7,8-Tetrahydrofolate + 0.00280616 10-Formyltetrahydrofolate + 0.00280616 5-Methyltetrahydrofolate + 0.00280616 Biotin + 0.375389 L-Leucine + 0.0213753 DATP + 0.00280616 Putrescine + 0.0792636 L-Histidine + 0.352233 L-Valine + 0.184355 L-Proline + 0.211073 L-Threonine + 0.00280616 Adenosylcobalamin + 0.0106716 DGTP + 0.00280616 Spermidine + 0.0213753 DTTP + 0.241799 L-Isoleucine + 0.0106716 DCTP + 0.00280616 Siroheme + 0.0250106 Undecaprenyl diphosphate + 0.00280616 Potassium + 0.00280616 Zinc + 0.00280616 ACP + 0.00280616 Calcium + 0.00280616 Copper + 0.00280616 Magnesium + 0.00280616 Manganese + 0.00280616 Chloride + 0.00280616 Co2+ + 0.00280616 Menaquinone 8 + 0.00280616 Ubiquinone-8 + 0.00280616 2-Demethylmenaquinone 8 + 0.0250106 Core oligosaccharide lipid A + 0.0311453 Phosphatidylglycerol (dioctadecanoyl, n-C18:0) + 0.0311453 Phosphatidylethanolamine (dioctadecanoyl, n-C18:0) + 0.0250106 PGP + 0.0311453 Cardiolipin (tetraoctadecanoyl, n-C18:0) + proteinsynth + dnarep + rnatrans => 40 H+ + 40 ADP + 39.9972 Phosphate + Biomass: total + 0.484612 Diphosphate + 0.00280616 5,6-Dimethylbenzimidazole + 0.00280616 Cobinamide + 0.00280616 Apoprotein + 0.0250106 PGPm1